workspaceTestingODEs20thAug (franciscozorrilla/Chalmers-iGEM2018): Androgen metabolism
Organism: an organism or community that the file does not name
22 reactions.

1. HMR_1945, EC 1.14.99.9
   H+ + NADPH + O2 + pregnenolone ⇌ 17alpha-hydroxypregnenolone + H2O + NADP+  (endoplasmic reticulum)

2. 3Beta-Hydroxy-Delta5-Steroid Dehydrogenase (HMR_1967), EC 1.1.1.145
   dehydroepiandrosterone + NAD+ ⇌ 5-androstene-3,17-dione + H+ + NADH  (cytosol)

3. Steroid Delta-Isomerase (HMR_1970), EC 5.3.3.1
   5-androstene-3,17-dione + H+ + NAD+ ⇌ 4-androstene-3,17-dione + NADH  (cytosol)

4. HMR_1973, EC 1.1.1.62, 1.1.1.64
   4-androstene-3,17-dione + H+ + NADPH ⇌ NADP+ + testosterone  (cytosol)

5. 3-Oxo-5Alpha-Steroid 4-Dehydrogenase (NADP+) (HMR_1976), EC 1.3.1.22
   H+ + NADPH + testosterone ⇌ 5-alpha-dihydrotestosterone + NADP+  (cytosol)

6. HMR_2025, EC 3.1.6.2
   5-alpha-dihydrotestosterone + sulfate ⇌ 5alpha-dihydrotestosterone-sulfate + H2O  (cytosol)

7. Delta4-3-Oxosteroid 5Beta-Reductase (HMR_2014), EC 1.3.1.3
   4-androstene-3,17-dione + H+ + NADPH ⇌ 5alpha-androstane-3,17-dione + NADP+  (cytosol)

8. 3 (Or 17)Alpha-Hydroxysteroid Dehydrogenase (HMR_2016), EC 1.1.1.209, 1.1.1.213, 1.1.1.50
   5alpha-androstane-3,17-dione + H+ + NADH ⇌ androsterone + NAD+  (cytosol)

9. 3 (Or 17)Alpha-Hydroxysteroid Dehydrogenase (HMR_2018), EC 1.1.1.209, 1.1.1.213, 1.1.1.50
   5alpha-androstane-3,17-dione + H+ + NADPH ⇌ androsterone + NADP+  (cytosol)

10. 3Beta-Hydroxy-Delta5-Steroid Dehydrogenase (HMR_1968), EC 1.1.1.145
   dehydroepiandrosterone + NAD+ ⇌ 5-androstene-3,17-dione + H+ + NADH  (endoplasmic reticulum)

11. Steroid Delta-Isomerase (HMR_1971), EC 5.3.3.1
   5-androstene-3,17-dione + H+ + NAD+ ⇌ 4-androstene-3,17-dione + NADH  (endoplasmic reticulum)

12. HMR_1974, EC 1.1.1.62, 1.1.1.64
   4-androstene-3,17-dione + H+ + NADPH ⇌ NADP+ + testosterone  (endoplasmic reticulum)

13. HMR_1977, EC 1.3.1.22
   H+ + NADPH + testosterone ⇌ 5-alpha-dihydrotestosterone + NADP+  (endoplasmic reticulum)

14. HMR_2017, EC 1.1.1.209, 1.1.1.213, 1.1.1.50
   5alpha-androstane-3,17-dione + H+ + NADH ⇌ androsterone + NAD+  (endoplasmic reticulum)

15. HMR_2019, EC 1.1.1.209, 1.1.1.213, 1.1.1.50
   5alpha-androstane-3,17-dione + H+ + NADPH ⇌ androsterone + NADP+  (endoplasmic reticulum)

16. Steroid 17Alpha-Monooxygenase (HMR_1944), EC 1.14.99.9
   H+ + NADPH + O2 + pregnenolone ⇌ 17alpha-hydroxypregnenolone + H2O + NADP+  (cytosol)

17. Alcohol Sulfotransferase (HMR_1962), EC 2.8.2.2
   17alpha-hydroxypregnenolone + PAPS ⇌ 17alpha-hydroxypregnenolone sulfate + PAP  (cytosol)

18. HMR_1963, EC 3.1.6.2
   17alpha-hydroxypregnenolone sulfate + H2O ⇌ 17alpha-hydroxypregnenolone + sulfate  (cytosol)

19. 3Beta-Hydroxy-Delta5-Steroid Dehydrogenase (HMR_1982), EC 1.1.1.145
   17alpha-hydroxypregnenolone + NAD+ ⇌ H+ + NADH + pregn-5-ene-3,20-dione-17-ol  (cytosol)

20. Steroid Delta-Isomerase (HMR_1983), EC 5.3.3.1
   pregn-5-ene-3,20-dione-17-ol ⇌ 17alpha-hydroxyprogesterone  (cytosol)

21. HMR_1953, EC 3.1.6.2
   H2O + pregnenolone sulfate ⇌ pregnenolone + sulfate  (cytosol)

22. HMR_1952, EC 2.8.2.2
   PAPS + pregnenolone ⇌ PAP + pregnenolone sulfate  (cytosol)